One subsystem of Path2Models BMID000000141366, a genome-scale metabolic model of Staphylococcus saprophyticus subsp. saprophyticus (strain ATCC 15305 / DSM 20229): 25 reactions and 31 genes.
The model assigns no subsystems; reactions are grouped by the KEGG pathway of their KEGG reaction, so a group may be only a fragment of its pathway. Arrows are two-way because the pipeline did not curate directions.

- D-fructofuranose 1,6-bisphosphate(4-) <=> D-glyceraldehyde 3-phosphate + glycerone phosphate in the intracellular. D-fructose-1,6-bisphosphate D-glyceraldehyde-3-phosphate-lyase (glycerone-phosphate-forming) (EC 4.1.2.13), encoded by SSP_RS00945 [SSP0191] or fdaB [SSP0759]. KEGG R01068, R01070.
- H(+) + ADP + glycerone phosphate <=> ATP + glycerone in the intracellular. ATP:glycerone phosphotransferase (EC 2.7.1.29), encoded by SSP_RS02545 [SSP0525] or dhaL [SSP0526] or dhaL [SSP2069] or dhaK [SSP2070]. KEGG R01011.
- H(+) + D-fructofuranose 1,6-bisphosphate(4-) + ADP <=> ATP + beta-D-fructofuranose 6-phosphate(2-) in the intracellular. ATP:D-fructose-6-phosphate 1-phosphotransferase (EC 2.7.1.11), encoded by pfkA [SSP1068] or SSP_RS01945 [SSP0398]. KEGG R00756, R04779.
- H2O + D-fructofuranose 1,6-bisphosphate(4-) <=> beta-D-fructofuranose 6-phosphate(2-) + phosphate in the intracellular. D-Fructose-1,6-bisphosphate 1-phosphohydrolase (EC 3.1.3.11), encoded by SSP_RS01945 [SSP0398] or pfkA [SSP1068]. KEGG R00762, R04780.
- beta-D-fructofuranose 6-phosphate(2-) <=> D-arabino-hex-3-ulose 6-phosphate(2-) in the intracellular. D-arabino-hex-3-ulose-6-phosphate isomerase (EC 5.3.1.27), encoded by hxlB [SSP1618] or hxlB [SSP2147]. KEGG R05339, R09780.
- D-ribulose 5-phosphate(2-) + formaldehyde <=> D-arabino-hex-3-ulose 6-phosphate(2-) in the intracellular. D-arabino-hex-3-ulose-6-phosphate formaldehyde-lyase (D-ribulose-5-phosphate-forming) (EC 4.1.2.-, 4.1.2.43), encoded by hxlA [SSP1619] or hxlA [SSP1626] or hxlA [SSP2148]. KEGG R05338.
- CoA + acetyl phosphate(2-) <=> acetyl-CoA(4-) + phosphate in the intracellular. acetyl-CoA:phosphate acetyltransferase (EC 2.3.1.8), encoded by pta [SSP2124]. KEGG R00230.
- diphosphate(3-) + AMP + acetyl-CoA(4-) <=> CoA + acetate + ATP in the intracellular. Acetate:CoA ligase (AMP-forming) (EC 6.2.1.1), encoded by acsA [SSP1030] or mbcS [SSP2389]. KEGG R00235.
- acetyl phosphate(2-) + ADP <=> acetate + ATP in the intracellular. ATP:acetate phosphotransferase (EC 2.7.2.1, 2.7.2.15), encoded by SSP_RS05400 [SSP1054]. KEGG R00315.
- H(+) + CO(2) + reduced ferredoxin + acetyl-CoA(4-) <=> CoA + oxidized ferredoxin + pyruvate in the intracellular. pyruvate:ferredoxin 2-oxidoreductase (CoA-acetylating) (EC 1.2.7.-, 1.2.7.1), encoded by lpdA [SSP1237] or lpdA [SSP1693] or SSP_RS08525 [SSP1694] or SSP_RS08530 [SSP1695] or pdhA [SSP1696]. KEGG R01196.
- H2O + pyruvate + ATP <=> 2 H(+) + AMP + phosphoenolpyruvate + phosphate in the intracellular. ATP:pyruvate,water phosphotransferase (EC 2.7.9.2), encoded by pyk [SSP1069]. KEGG R00199.
- H2O + phosphoenolpyruvate <=> 2-phospho-D-glycerate in the intracellular. 2-phospho-D-glycerate hydro-lyase (phosphoenolpyruvate-forming) (EC 4.2.1.11), encoded by eno [SSP1912]. KEGG R00658.
- 3-phospho-D-glycerate <=> 2-phospho-D-glycerate in the intracellular. 2-Phospho-D-glycerate 2,3-phosphomutase (EC 5.4.2.1, 5.4.2.4), encoded by SSP_RS02355 [SSP0483] or gpmI [SSP1913] or SSP_RS11765 [SSP2337]. KEGG R01518.
- H(+) + oxaloacetate + phosphate <=> CO(2) + H2O + phosphoenolpyruvate in the intracellular. phosphate:oxaloacetate carboxy-lyase (adding phosphate;phosphoenolpyruvate-forming) (EC 4.1.1.31), encoded by pckA [SSP0975]. KEGG R00345.
- formate + NAD(+) <=> NADH(2-) + CO(2) in the intracellular. Formate:NAD+ oxidoreductase (EC 1.2.1.2), encoded by fdhF [SSP0601] or SSP_RS12020 [SSP2393]. KEGG R00519.
- formate + NADP(+) <=> CO(2) + NADPH in the intracellular. formate:NADP+ oxidoreductase (EC 1.2.1.2, 1.2.1.43), encoded by fdhF [SSP0601] or SSP_RS12020 [SSP2393]. KEGG R00134.
- H(+) + NADH(2-) + oxaloacetate <=> NAD(+) + (S)-malate in the intracellular. (S)-malate:NAD+ oxidoreductase (EC 1.1.1.299, 1.1.1.37, 1.1.1.38), encoded by mdh [SSP2027]. KEGG R00342.
- H(+) + NADH(2-) + 3-phospho-hydroxypyruvate <=> 3-phospho-D-glycerate + NAD(+) in the intracellular. 3-Phospho-D-glycerate:NAD+ 2-oxidoreductase (EC 1.1.1.95), encoded by serA [SSP1039]. KEGG R01513.
- H(+) + NADH(2-) + S-formylglutathionate(1-) <=> S-(hydroxymethyl)glutathione(1-) + NAD(+) in the intracellular. S-(hydroxymethyl)glutathione dehydrogenase (EC 1.-.-.-, 1.1.1.284), encoded by SSP_RS08190 [SSP1623]. KEGG R06983.
- H(+) + NADH(2-) + formaldehyde <=> methanol + NAD(+) in the intracellular. methanol:NAD+ oxidoreductase (EC 1.1.1.244), encoded by SSP_RS07270 [SSP1432]. KEGG R00605.
- hydrogen peroxide + formaldehyde <=> methanol + dioxygen in the intracellular. Methanol:oxygen oxidereductase (EC 1.1.3.13), encoded by SSP_RS07270 [SSP1432]. KEGG R00608.
- 2 H(+) + 2 ferrocytochrome c + formaldehyde <=> methanol + 2 ferricytochrome c in the intracellular. methanol:ferricytochrome-c oxidoreductase (EC 1.1.2.7), encoded by SSP_RS07270 [SSP1432]. KEGG R01146.
- (6R)-5,10-methylenetetrahydrofolate + H2O + glycine <=> L-serine + (6S)-5,6,7,8-tetrahydrofolate in the intracellular. 5,10-Methylenetetrahydrofolate:glycine hydroxymethyltransferase (EC 2.1.2.1), encoded by glyA [SSP0771] or gcvT [SSP1218]. KEGG R00945.
- H2O + glycine + 5,10-methylenetetrahydromethanopterin(3-) <=> L-serine + 5,6,7,8-tetrahydromethanopterin(3-) in the intracellular. 5,10-methylenetetrahydromethanopterin:glycine hydroxymethyltransferase (EC 2.1.2.-, 2.1.2.1), encoded by glyA [SSP0771]. KEGG R09099.
- L-serine + glyoxylate <=> glycine + 3-hydroxypyruvate in the intracellular. L-Serine:glyoxylate aminotransferase (EC 2.6.1.45), encoded by glyA [SSP0771]. KEGG R00588.

Subsystem: Methane metabolism